Reactions with no subsystem in Komagataella phaffii GS115 (part 104 of 115)
Subsystem of modelPP_Insulin (edkerk/pcSecYeastSpecies), a genome-scale metabolic model of Komagataella phaffii GS115. It holds 18082 reactions and 849 genes.

17145. r_PAS_chr2-1_0699_peptide_translation
   4326 H2O + 2163 ATP + 2163 GTP + 46 L-Tyrosyl-tRNA(Tyr) + 49 L-Alanyl-tRNA(Ala) + 43 L-Arginyl-tRNA(Arg) + 57 L-Asparaginyl-tRNA(Asn) + 14 L-Cysteinyl-tRNA(Cys) + 43 L-Glutaminyl-tRNA(Gln) + 42 Glycyl-tRNA(Gly) + 26 L-Histidyl-tRNA(His) + 72 L-Isoleucyl-tRNA(Ile) + 139 L-Leucyl-tRNA(Leu) + 44 L-Lysine-tRNA (Lys) + 24 L-Methionyl-tRNA (Met) + 60 L-Phenylalanyl-tRNA(Phe) + 57 L-Prolyl-tRNA(Pro) + 123 L-Seryl-tRNA(Ser) + 54 L-Threonyl-tRNA(Thr) + 13 L-Tryptophanyl-tRNA(Trp) + 78 L-Valyl-tRNA(Val) + 43 L-Aspartyl-tRNA(Asp) + 54 L-Glutamyl-tRNA(Glu) → 4326 H+ + 4326 Phosphate + 2163 ADP + 2163 GDP + 46 tRNA(Tyr) + 49 tRNA(Ala) + 43 tRNA(Arg) + 57 tRNA(Asn) + 14 tRNA(Cys) + 43 tRNA(Gln) + 42 tRNA(Gly) + 26 tRNA(His) + 72 tRNA(Ile) + 139 tRNA(Leu) + 44 tRNA(Lys) + 24 tRNA(Met) + 60 tRNA(Phe) + 57 tRNA(Pro) + 123 tRNA(Ser) + 54 tRNA(Thr) + 13 tRNA(Trp) + 78 tRNA(Val) + 43 tRNA(Asp) + 54 tRNA (Glu) + PAS_chr2-1_0699_peptide  (cytoplasm)

17146. r_PAS_chr2-1_0772_peptide_translation
   1834 H2O + 917 ATP + 917 GTP + 17 L-Tyrosyl-tRNA(Tyr) + 25 L-Alanyl-tRNA(Ala) + 20 L-Arginyl-tRNA(Arg) + 19 L-Asparaginyl-tRNA(Asn) + 3 L-Cysteinyl-tRNA(Cys) + 15 L-Glutaminyl-tRNA(Gln) + 30 Glycyl-tRNA(Gly) + 15 L-Histidyl-tRNA(His) + 24 L-Isoleucyl-tRNA(Ile) + 49 L-Leucyl-tRNA(Leu) + 26 L-Lysine-tRNA (Lys) + 14 L-Methionyl-tRNA (Met) + 31 L-Phenylalanyl-tRNA(Phe) + 21 L-Prolyl-tRNA(Pro) + 35 L-Seryl-tRNA(Ser) + 20 L-Threonyl-tRNA(Thr) + 8 L-Tryptophanyl-tRNA(Trp) + 28 L-Valyl-tRNA(Val) + 32 L-Aspartyl-tRNA(Asp) + 26 L-Glutamyl-tRNA(Glu) → 1834 H+ + 1834 Phosphate + 917 ADP + 917 GDP + 17 tRNA(Tyr) + 25 tRNA(Ala) + 20 tRNA(Arg) + 19 tRNA(Asn) + 3 tRNA(Cys) + 15 tRNA(Gln) + 30 tRNA(Gly) + 15 tRNA(His) + 24 tRNA(Ile) + 49 tRNA(Leu) + 26 tRNA(Lys) + 14 tRNA(Met) + 31 tRNA(Phe) + 21 tRNA(Pro) + 35 tRNA(Ser) + 20 tRNA(Thr) + 8 tRNA(Trp) + 28 tRNA(Val) + 32 tRNA(Asp) + 26 tRNA (Glu) + PAS_chr2-1_0772_peptide  (cytoplasm)

17147. r_PAS_chr2-1_0788_peptide_translation
   1838 H2O + 919 ATP + 919 GTP + 19 L-Tyrosyl-tRNA(Tyr) + 15 L-Alanyl-tRNA(Ala) + 25 L-Arginyl-tRNA(Arg) + 26 L-Asparaginyl-tRNA(Asn) + 4 L-Cysteinyl-tRNA(Cys) + 13 L-Glutaminyl-tRNA(Gln) + 20 Glycyl-tRNA(Gly) + 14 L-Histidyl-tRNA(His) + 37 L-Isoleucyl-tRNA(Ile) + 49 L-Leucyl-tRNA(Leu) + 29 L-Lysine-tRNA (Lys) + 10 L-Methionyl-tRNA (Met) + 18 L-Phenylalanyl-tRNA(Phe) + 20 L-Prolyl-tRNA(Pro) + 52 L-Seryl-tRNA(Ser) + 25 L-Threonyl-tRNA(Thr) + 7 L-Tryptophanyl-tRNA(Trp) + 30 L-Valyl-tRNA(Val) + 25 L-Aspartyl-tRNA(Asp) + 21 L-Glutamyl-tRNA(Glu) → 1838 H+ + 1838 Phosphate + 919 ADP + 919 GDP + 19 tRNA(Tyr) + 15 tRNA(Ala) + 25 tRNA(Arg) + 26 tRNA(Asn) + 4 tRNA(Cys) + 13 tRNA(Gln) + 20 tRNA(Gly) + 14 tRNA(His) + 37 tRNA(Ile) + 49 tRNA(Leu) + 29 tRNA(Lys) + 10 tRNA(Met) + 18 tRNA(Phe) + 20 tRNA(Pro) + 52 tRNA(Ser) + 25 tRNA(Thr) + 7 tRNA(Trp) + 30 tRNA(Val) + 25 tRNA(Asp) + 21 tRNA (Glu) + PAS_chr2-1_0788_peptide  (cytoplasm)

17148. r_PAS_chr2-1_0892_peptide_translation
   1538 H2O + 769 ATP + 769 GTP + 7 L-Tyrosyl-tRNA(Tyr) + 44 L-Alanyl-tRNA(Ala) + 15 L-Arginyl-tRNA(Arg) + 38 L-Asparaginyl-tRNA(Asn) + 24 L-Glutaminyl-tRNA(Gln) + 33 Glycyl-tRNA(Gly) + 3 L-Histidyl-tRNA(His) + 11 L-Isoleucyl-tRNA(Ile) + 24 L-Leucyl-tRNA(Leu) + 7 L-Lysine-tRNA (Lys) + 24 L-Methionyl-tRNA (Met) + 14 L-Phenylalanyl-tRNA(Phe) + 28 L-Prolyl-tRNA(Pro) + 38 L-Seryl-tRNA(Ser) + 24 L-Threonyl-tRNA(Thr) + 13 L-Valyl-tRNA(Val) + 15 L-Aspartyl-tRNA(Asp) + 22 L-Glutamyl-tRNA(Glu) → 1538 H+ + 1538 Phosphate + 769 ADP + 769 GDP + 7 tRNA(Tyr) + 44 tRNA(Ala) + 15 tRNA(Arg) + 38 tRNA(Asn) + 24 tRNA(Gln) + 33 tRNA(Gly) + 3 tRNA(His) + 11 tRNA(Ile) + 24 tRNA(Leu) + 7 tRNA(Lys) + 24 tRNA(Met) + 14 tRNA(Phe) + 28 tRNA(Pro) + 38 tRNA(Ser) + 24 tRNA(Thr) + 13 tRNA(Val) + 15 tRNA(Asp) + 22 tRNA (Glu) + PAS_chr2-1_0892_peptide  (cytoplasm)

17149. r_PAS_chr2-2_0066_peptide_translation
   1614 H2O + 807 ATP + 807 GTP + 12 L-Tyrosyl-tRNA(Tyr) + 25 L-Alanyl-tRNA(Ala) + 18 L-Arginyl-tRNA(Arg) + 12 L-Asparaginyl-tRNA(Asn) + 10 L-Cysteinyl-tRNA(Cys) + 23 L-Glutaminyl-tRNA(Gln) + 50 Glycyl-tRNA(Gly) + 6 L-Histidyl-tRNA(His) + 24 L-Isoleucyl-tRNA(Ile) + 25 L-Leucyl-tRNA(Leu) + 33 L-Lysine-tRNA (Lys) + 8 L-Methionyl-tRNA (Met) + 12 L-Phenylalanyl-tRNA(Phe) + 22 L-Prolyl-tRNA(Pro) + 23 L-Seryl-tRNA(Ser) + 15 L-Threonyl-tRNA(Thr) + 29 L-Valyl-tRNA(Val) + 28 L-Aspartyl-tRNA(Asp) + 28 L-Glutamyl-tRNA(Glu) → 1614 H+ + 1614 Phosphate + 807 ADP + 807 GDP + 12 tRNA(Tyr) + 25 tRNA(Ala) + 18 tRNA(Arg) + 12 tRNA(Asn) + 10 tRNA(Cys) + 23 tRNA(Gln) + 50 tRNA(Gly) + 6 tRNA(His) + 24 tRNA(Ile) + 25 tRNA(Leu) + 33 tRNA(Lys) + 8 tRNA(Met) + 12 tRNA(Phe) + 22 tRNA(Pro) + 23 tRNA(Ser) + 15 tRNA(Thr) + 29 tRNA(Val) + 28 tRNA(Asp) + 28 tRNA (Glu) + PAS_chr2-2_0066_peptide  (cytoplasm)

17150. r_PAS_chr2-2_0087_peptide_translation
   730 H2O + 365 ATP + 365 GTP + 5 L-Tyrosyl-tRNA(Tyr) + 12 L-Alanyl-tRNA(Ala) + 10 L-Arginyl-tRNA(Arg) + 13 L-Asparaginyl-tRNA(Asn) + L-Cysteinyl-tRNA(Cys) + 6 L-Glutaminyl-tRNA(Gln) + 12 Glycyl-tRNA(Gly) + 4 L-Histidyl-tRNA(His) + 10 L-Isoleucyl-tRNA(Ile) + 24 L-Leucyl-tRNA(Leu) + 10 L-Lysine-tRNA (Lys) + 5 L-Methionyl-tRNA (Met) + 8 L-Phenylalanyl-tRNA(Phe) + 4 L-Prolyl-tRNA(Pro) + 9 L-Seryl-tRNA(Ser) + 9 L-Threonyl-tRNA(Thr) + 4 L-Tryptophanyl-tRNA(Trp) + 13 L-Valyl-tRNA(Val) + 11 L-Aspartyl-tRNA(Asp) + 12 L-Glutamyl-tRNA(Glu) → 730 H+ + 730 Phosphate + 365 ADP + 365 GDP + 5 tRNA(Tyr) + 12 tRNA(Ala) + 10 tRNA(Arg) + 13 tRNA(Asn) + tRNA(Cys) + 6 tRNA(Gln) + 12 tRNA(Gly) + 4 tRNA(His) + 10 tRNA(Ile) + 24 tRNA(Leu) + 10 tRNA(Lys) + 5 tRNA(Met) + 8 tRNA(Phe) + 4 tRNA(Pro) + 9 tRNA(Ser) + 9 tRNA(Thr) + 4 tRNA(Trp) + 13 tRNA(Val) + 11 tRNA(Asp) + 12 tRNA (Glu) + PAS_chr2-2_0087_peptide  (cytoplasm)

17151. r_PAS_chr2-2_0114_peptide_translation
   1510 H2O + 755 ATP + 755 GTP + 19 L-Tyrosyl-tRNA(Tyr) + 19 L-Alanyl-tRNA(Ala) + 24 L-Arginyl-tRNA(Arg) + 20 L-Asparaginyl-tRNA(Asn) + 13 L-Cysteinyl-tRNA(Cys) + 17 L-Glutaminyl-tRNA(Gln) + 22 Glycyl-tRNA(Gly) + 7 L-Histidyl-tRNA(His) + 26 L-Isoleucyl-tRNA(Ile) + 42 L-Leucyl-tRNA(Leu) + 23 L-Lysine-tRNA (Lys) + 6 L-Methionyl-tRNA (Met) + 28 L-Phenylalanyl-tRNA(Phe) + 12 L-Prolyl-tRNA(Pro) + 19 L-Seryl-tRNA(Ser) + 18 L-Threonyl-tRNA(Thr) + 13 L-Tryptophanyl-tRNA(Trp) + 21 L-Valyl-tRNA(Val) + 13 L-Aspartyl-tRNA(Asp) + 15 L-Glutamyl-tRNA(Glu) → 1510 H+ + 1510 Phosphate + 755 ADP + 755 GDP + 19 tRNA(Tyr) + 19 tRNA(Ala) + 24 tRNA(Arg) + 20 tRNA(Asn) + 13 tRNA(Cys) + 17 tRNA(Gln) + 22 tRNA(Gly) + 7 tRNA(His) + 26 tRNA(Ile) + 42 tRNA(Leu) + 23 tRNA(Lys) + 6 tRNA(Met) + 28 tRNA(Phe) + 12 tRNA(Pro) + 19 tRNA(Ser) + 18 tRNA(Thr) + 13 tRNA(Trp) + 21 tRNA(Val) + 13 tRNA(Asp) + 15 tRNA (Glu) + PAS_chr2-2_0114_peptide  (cytoplasm)

17152. r_PAS_chr2-2_0180_peptide_translation
   610 H2O + 305 ATP + 305 GTP + 8 L-Tyrosyl-tRNA(Tyr) + 6 L-Alanyl-tRNA(Ala) + 2 L-Arginyl-tRNA(Arg) + 12 L-Asparaginyl-tRNA(Asn) + L-Cysteinyl-tRNA(Cys) + 10 L-Glutaminyl-tRNA(Gln) + 9 Glycyl-tRNA(Gly) + 3 L-Histidyl-tRNA(His) + 12 L-Isoleucyl-tRNA(Ile) + 19 L-Leucyl-tRNA(Leu) + 9 L-Lysine-tRNA (Lys) + 5 L-Methionyl-tRNA (Met) + 7 L-Phenylalanyl-tRNA(Phe) + 6 L-Prolyl-tRNA(Pro) + 13 L-Seryl-tRNA(Ser) + 11 L-Threonyl-tRNA(Thr) + 9 L-Valyl-tRNA(Val) + 4 L-Aspartyl-tRNA(Asp) + 6 L-Glutamyl-tRNA(Glu) → 610 H+ + 610 Phosphate + 305 ADP + 305 GDP + 8 tRNA(Tyr) + 6 tRNA(Ala) + 2 tRNA(Arg) + 12 tRNA(Asn) + tRNA(Cys) + 10 tRNA(Gln) + 9 tRNA(Gly) + 3 tRNA(His) + 12 tRNA(Ile) + 19 tRNA(Leu) + 9 tRNA(Lys) + 5 tRNA(Met) + 7 tRNA(Phe) + 6 tRNA(Pro) + 13 tRNA(Ser) + 11 tRNA(Thr) + 9 tRNA(Val) + 4 tRNA(Asp) + 6 tRNA (Glu) + PAS_chr2-2_0180_peptide  (cytoplasm)

17153. r_PAS_chr2-2_0185_peptide_translation
   1406 H2O + 703 ATP + 703 GTP + 17 L-Tyrosyl-tRNA(Tyr) + 17 L-Alanyl-tRNA(Ala) + 18 L-Arginyl-tRNA(Arg) + 16 L-Asparaginyl-tRNA(Asn) + 5 L-Cysteinyl-tRNA(Cys) + 14 L-Glutaminyl-tRNA(Gln) + 19 Glycyl-tRNA(Gly) + 11 L-Histidyl-tRNA(His) + 15 L-Isoleucyl-tRNA(Ile) + 33 L-Leucyl-tRNA(Leu) + 24 L-Lysine-tRNA (Lys) + 9 L-Methionyl-tRNA (Met) + 17 L-Phenylalanyl-tRNA(Phe) + 16 L-Prolyl-tRNA(Pro) + 26 L-Seryl-tRNA(Ser) + 14 L-Threonyl-tRNA(Thr) + 17 L-Tryptophanyl-tRNA(Trp) + 17 L-Valyl-tRNA(Val) + 21 L-Aspartyl-tRNA(Asp) + 25 L-Glutamyl-tRNA(Glu) → 1406 H+ + 1406 Phosphate + 703 ADP + 703 GDP + 17 tRNA(Tyr) + 17 tRNA(Ala) + 18 tRNA(Arg) + 16 tRNA(Asn) + 5 tRNA(Cys) + 14 tRNA(Gln) + 19 tRNA(Gly) + 11 tRNA(His) + 15 tRNA(Ile) + 33 tRNA(Leu) + 24 tRNA(Lys) + 9 tRNA(Met) + 17 tRNA(Phe) + 16 tRNA(Pro) + 26 tRNA(Ser) + 14 tRNA(Thr) + 17 tRNA(Trp) + 17 tRNA(Val) + 21 tRNA(Asp) + 25 tRNA (Glu) + PAS_chr2-2_0185_peptide  (cytoplasm)

17154. r_PAS_chr2-2_0210_peptide_translation
   350 H2O + 175 ATP + 175 GTP + L-Tyrosyl-tRNA(Tyr) + 10 L-Alanyl-tRNA(Ala) + 4 L-Arginyl-tRNA(Arg) + 2 L-Asparaginyl-tRNA(Asn) + 3 L-Glutaminyl-tRNA(Gln) + 9 Glycyl-tRNA(Gly) + L-Histidyl-tRNA(His) + 5 L-Isoleucyl-tRNA(Ile) + 11 L-Leucyl-tRNA(Leu) + 7 L-Lysine-tRNA (Lys) + 3 L-Methionyl-tRNA (Met) + 2 L-Phenylalanyl-tRNA(Phe) + 3 L-Prolyl-tRNA(Pro) + 7 L-Seryl-tRNA(Ser) + 6 L-Threonyl-tRNA(Thr) + 7 L-Valyl-tRNA(Val) + 4 L-Aspartyl-tRNA(Asp) + 2 L-Glutamyl-tRNA(Glu) → 350 H+ + 350 Phosphate + 175 ADP + 175 GDP + tRNA(Tyr) + 10 tRNA(Ala) + 4 tRNA(Arg) + 2 tRNA(Asn) + 3 tRNA(Gln) + 9 tRNA(Gly) + tRNA(His) + 5 tRNA(Ile) + 11 tRNA(Leu) + 7 tRNA(Lys) + 3 tRNA(Met) + 2 tRNA(Phe) + 3 tRNA(Pro) + 7 tRNA(Ser) + 6 tRNA(Thr) + 7 tRNA(Val) + 4 tRNA(Asp) + 2 tRNA (Glu) + PAS_chr2-2_0210_peptide  (cytoplasm)

17155. r_PAS_chr2-2_0224_peptide_translation
   594 H2O + 297 ATP + 297 GTP + 5 L-Tyrosyl-tRNA(Tyr) + 7 L-Alanyl-tRNA(Ala) + 6 L-Arginyl-tRNA(Arg) + 13 L-Asparaginyl-tRNA(Asn) + 2 L-Cysteinyl-tRNA(Cys) + 4 L-Glutaminyl-tRNA(Gln) + 10 Glycyl-tRNA(Gly) + 3 L-Histidyl-tRNA(His) + 11 L-Isoleucyl-tRNA(Ile) + 16 L-Leucyl-tRNA(Leu) + 11 L-Lysine-tRNA (Lys) + 5 L-Methionyl-tRNA (Met) + 10 L-Phenylalanyl-tRNA(Phe) + 2 L-Prolyl-tRNA(Pro) + 14 L-Seryl-tRNA(Ser) + 6 L-Threonyl-tRNA(Thr) + L-Tryptophanyl-tRNA(Trp) + 6 L-Valyl-tRNA(Val) + 12 L-Aspartyl-tRNA(Asp) + 4 L-Glutamyl-tRNA(Glu) → 594 H+ + 594 Phosphate + 297 ADP + 297 GDP + 5 tRNA(Tyr) + 7 tRNA(Ala) + 6 tRNA(Arg) + 13 tRNA(Asn) + 2 tRNA(Cys) + 4 tRNA(Gln) + 10 tRNA(Gly) + 3 tRNA(His) + 11 tRNA(Ile) + 16 tRNA(Leu) + 11 tRNA(Lys) + 5 tRNA(Met) + 10 tRNA(Phe) + 2 tRNA(Pro) + 14 tRNA(Ser) + 6 tRNA(Thr) + tRNA(Trp) + 6 tRNA(Val) + 12 tRNA(Asp) + 4 tRNA (Glu) + PAS_chr2-2_0224_peptide  (cytoplasm)

17156. r_PAS_chr2-2_0350_peptide_translation
   1138 H2O + 569 ATP + 569 GTP + 6 L-Tyrosyl-tRNA(Tyr) + 21 L-Alanyl-tRNA(Ala) + 13 L-Arginyl-tRNA(Arg) + 23 L-Asparaginyl-tRNA(Asn) + 2 L-Cysteinyl-tRNA(Cys) + 26 L-Glutaminyl-tRNA(Gln) + 8 Glycyl-tRNA(Gly) + 6 L-Histidyl-tRNA(His) + 22 L-Isoleucyl-tRNA(Ile) + 29 L-Leucyl-tRNA(Leu) + 21 L-Lysine-tRNA (Lys) + 5 L-Methionyl-tRNA (Met) + 6 L-Phenylalanyl-tRNA(Phe) + 2 L-Prolyl-tRNA(Pro) + 26 L-Seryl-tRNA(Ser) + 13 L-Threonyl-tRNA(Thr) + L-Tryptophanyl-tRNA(Trp) + 15 L-Valyl-tRNA(Val) + 15 L-Aspartyl-tRNA(Asp) + 24 L-Glutamyl-tRNA(Glu) → 1138 H+ + 1138 Phosphate + 569 ADP + 569 GDP + 6 tRNA(Tyr) + 21 tRNA(Ala) + 13 tRNA(Arg) + 23 tRNA(Asn) + 2 tRNA(Cys) + 26 tRNA(Gln) + 8 tRNA(Gly) + 6 tRNA(His) + 22 tRNA(Ile) + 29 tRNA(Leu) + 21 tRNA(Lys) + 5 tRNA(Met) + 6 tRNA(Phe) + 2 tRNA(Pro) + 26 tRNA(Ser) + 13 tRNA(Thr) + tRNA(Trp) + 15 tRNA(Val) + 15 tRNA(Asp) + 24 tRNA (Glu) + PAS_chr2-2_0350_peptide  (cytoplasm)

17157. r_PAS_chr2-2_0415_peptide_translation
   3642 H2O + 1821 ATP + 1821 GTP + 29 L-Tyrosyl-tRNA(Tyr) + 42 L-Alanyl-tRNA(Ala) + 30 L-Arginyl-tRNA(Arg) + 55 L-Asparaginyl-tRNA(Asn) + 11 L-Cysteinyl-tRNA(Cys) + 28 L-Glutaminyl-tRNA(Gln) + 29 Glycyl-tRNA(Gly) + 21 L-Histidyl-tRNA(His) + 69 L-Isoleucyl-tRNA(Ile) + 116 L-Leucyl-tRNA(Leu) + 63 L-Lysine-tRNA (Lys) + 10 L-Methionyl-tRNA (Met) + 41 L-Phenylalanyl-tRNA(Phe) + 29 L-Prolyl-tRNA(Pro) + 100 L-Seryl-tRNA(Ser) + 36 L-Threonyl-tRNA(Thr) + 5 L-Tryptophanyl-tRNA(Trp) + 53 L-Valyl-tRNA(Val) + 77 L-Aspartyl-tRNA(Asp) + 66 L-Glutamyl-tRNA(Glu) → 3642 H+ + 3642 Phosphate + 1821 ADP + 1821 GDP + 29 tRNA(Tyr) + 42 tRNA(Ala) + 30 tRNA(Arg) + 55 tRNA(Asn) + 11 tRNA(Cys) + 28 tRNA(Gln) + 29 tRNA(Gly) + 21 tRNA(His) + 69 tRNA(Ile) + 116 tRNA(Leu) + 63 tRNA(Lys) + 10 tRNA(Met) + 41 tRNA(Phe) + 29 tRNA(Pro) + 100 tRNA(Ser) + 36 tRNA(Thr) + 5 tRNA(Trp) + 53 tRNA(Val) + 77 tRNA(Asp) + 66 tRNA (Glu) + PAS_chr2-2_0415_peptide  (cytoplasm)

17158. r_PAS_chr2-2_0427_peptide_translation
   1554 H2O + 777 ATP + 777 GTP + 23 L-Tyrosyl-tRNA(Tyr) + 22 L-Alanyl-tRNA(Ala) + 11 L-Arginyl-tRNA(Arg) + 17 L-Asparaginyl-tRNA(Asn) + 5 L-Cysteinyl-tRNA(Cys) + 12 L-Glutaminyl-tRNA(Gln) + 7 Glycyl-tRNA(Gly) + 7 L-Histidyl-tRNA(His) + 38 L-Isoleucyl-tRNA(Ile) + 60 L-Leucyl-tRNA(Leu) + 12 L-Lysine-tRNA (Lys) + 11 L-Methionyl-tRNA (Met) + 39 L-Phenylalanyl-tRNA(Phe) + 13 L-Prolyl-tRNA(Pro) + 26 L-Seryl-tRNA(Ser) + 33 L-Threonyl-tRNA(Thr) + 7 L-Tryptophanyl-tRNA(Trp) + 25 L-Valyl-tRNA(Val) + 9 L-Aspartyl-tRNA(Asp) + 11 L-Glutamyl-tRNA(Glu) → 1554 H+ + 1554 Phosphate + 777 ADP + 777 GDP + 23 tRNA(Tyr) + 22 tRNA(Ala) + 11 tRNA(Arg) + 17 tRNA(Asn) + 5 tRNA(Cys) + 12 tRNA(Gln) + 7 tRNA(Gly) + 7 tRNA(His) + 38 tRNA(Ile) + 60 tRNA(Leu) + 12 tRNA(Lys) + 11 tRNA(Met) + 39 tRNA(Phe) + 13 tRNA(Pro) + 26 tRNA(Ser) + 33 tRNA(Thr) + 7 tRNA(Trp) + 25 tRNA(Val) + 9 tRNA(Asp) + 11 tRNA (Glu) + PAS_chr2-2_0427_peptide  (cytoplasm)

17159. r_PAS_chr2-2_0445_peptide_translation
   1358 H2O + 679 ATP + 679 GTP + 4 L-Tyrosyl-tRNA(Tyr) + 30 L-Alanyl-tRNA(Ala) + 13 L-Arginyl-tRNA(Arg) + 23 L-Asparaginyl-tRNA(Asn) + 2 L-Cysteinyl-tRNA(Cys) + 17 L-Glutaminyl-tRNA(Gln) + 17 Glycyl-tRNA(Gly) + L-Histidyl-tRNA(His) + 19 L-Isoleucyl-tRNA(Ile) + 24 L-Leucyl-tRNA(Leu) + 20 L-Lysine-tRNA (Lys) + 10 L-Methionyl-tRNA (Met) + 15 L-Phenylalanyl-tRNA(Phe) + 18 L-Prolyl-tRNA(Pro) + 24 L-Seryl-tRNA(Ser) + 18 L-Threonyl-tRNA(Thr) + 25 L-Valyl-tRNA(Val) + 24 L-Aspartyl-tRNA(Asp) + 35 L-Glutamyl-tRNA(Glu) → 1358 H+ + 1358 Phosphate + 679 ADP + 679 GDP + 4 tRNA(Tyr) + 30 tRNA(Ala) + 13 tRNA(Arg) + 23 tRNA(Asn) + 2 tRNA(Cys) + 17 tRNA(Gln) + 17 tRNA(Gly) + tRNA(His) + 19 tRNA(Ile) + 24 tRNA(Leu) + 20 tRNA(Lys) + 10 tRNA(Met) + 15 tRNA(Phe) + 18 tRNA(Pro) + 24 tRNA(Ser) + 18 tRNA(Thr) + 25 tRNA(Val) + 24 tRNA(Asp) + 35 tRNA (Glu) + PAS_chr2-2_0445_peptide  (cytoplasm)

17160. r_PAS_chr2-2_0453_peptide_translation
   958 H2O + 479 ATP + 479 GTP + 9 L-Tyrosyl-tRNA(Tyr) + 14 L-Alanyl-tRNA(Ala) + 18 L-Arginyl-tRNA(Arg) + 10 L-Asparaginyl-tRNA(Asn) + 10 L-Glutaminyl-tRNA(Gln) + 12 Glycyl-tRNA(Gly) + 7 L-Histidyl-tRNA(His) + 12 L-Isoleucyl-tRNA(Ile) + 23 L-Leucyl-tRNA(Leu) + 20 L-Lysine-tRNA (Lys) + 7 L-Methionyl-tRNA (Met) + 9 L-Phenylalanyl-tRNA(Phe) + 3 L-Prolyl-tRNA(Pro) + 20 L-Seryl-tRNA(Ser) + 16 L-Threonyl-tRNA(Thr) + L-Tryptophanyl-tRNA(Trp) + 13 L-Valyl-tRNA(Val) + 14 L-Aspartyl-tRNA(Asp) + 21 L-Glutamyl-tRNA(Glu) → 958 H+ + 958 Phosphate + 479 ADP + 479 GDP + 9 tRNA(Tyr) + 14 tRNA(Ala) + 18 tRNA(Arg) + 10 tRNA(Asn) + 10 tRNA(Gln) + 12 tRNA(Gly) + 7 tRNA(His) + 12 tRNA(Ile) + 23 tRNA(Leu) + 20 tRNA(Lys) + 7 tRNA(Met) + 9 tRNA(Phe) + 3 tRNA(Pro) + 20 tRNA(Ser) + 16 tRNA(Thr) + tRNA(Trp) + 13 tRNA(Val) + 14 tRNA(Asp) + 21 tRNA (Glu) + PAS_chr2-2_0453_peptide  (cytoplasm)

17161. r_PAS_chr2-2_0475_peptide_translation
   2482 H2O + 1241 ATP + 1241 GTP + 24 L-Tyrosyl-tRNA(Tyr) + 28 L-Alanyl-tRNA(Ala) + 41 L-Arginyl-tRNA(Arg) + 32 L-Asparaginyl-tRNA(Asn) + 3 L-Cysteinyl-tRNA(Cys) + 24 L-Glutaminyl-tRNA(Gln) + 26 Glycyl-tRNA(Gly) + 15 L-Histidyl-tRNA(His) + 43 L-Isoleucyl-tRNA(Ile) + 72 L-Leucyl-tRNA(Leu) + 25 L-Lysine-tRNA (Lys) + 13 L-Methionyl-tRNA (Met) + 22 L-Phenylalanyl-tRNA(Phe) + 31 L-Prolyl-tRNA(Pro) + 49 L-Seryl-tRNA(Ser) + 38 L-Threonyl-tRNA(Thr) + 3 L-Tryptophanyl-tRNA(Trp) + 47 L-Valyl-tRNA(Val) + 36 L-Aspartyl-tRNA(Asp) + 48 L-Glutamyl-tRNA(Glu) → 2482 H+ + 2482 Phosphate + 1241 ADP + 1241 GDP + 24 tRNA(Tyr) + 28 tRNA(Ala) + 41 tRNA(Arg) + 32 tRNA(Asn) + 3 tRNA(Cys) + 24 tRNA(Gln) + 26 tRNA(Gly) + 15 tRNA(His) + 43 tRNA(Ile) + 72 tRNA(Leu) + 25 tRNA(Lys) + 13 tRNA(Met) + 22 tRNA(Phe) + 31 tRNA(Pro) + 49 tRNA(Ser) + 38 tRNA(Thr) + 3 tRNA(Trp) + 47 tRNA(Val) + 36 tRNA(Asp) + 48 tRNA (Glu) + PAS_chr2-2_0475_peptide  (cytoplasm)

17162. r_PAS_chr3_0122_peptide_translation
   654 H2O + 327 ATP + 327 GTP + 5 L-Tyrosyl-tRNA(Tyr) + 11 L-Alanyl-tRNA(Ala) + 3 L-Arginyl-tRNA(Arg) + 8 L-Asparaginyl-tRNA(Asn) + 3 L-Cysteinyl-tRNA(Cys) + 12 L-Glutaminyl-tRNA(Gln) + 8 Glycyl-tRNA(Gly) + 2 L-Histidyl-tRNA(His) + 13 L-Isoleucyl-tRNA(Ile) + 20 L-Leucyl-tRNA(Leu) + 8 L-Lysine-tRNA (Lys) + 3 L-Methionyl-tRNA (Met) + 10 L-Phenylalanyl-tRNA(Phe) + 4 L-Prolyl-tRNA(Pro) + 7 L-Seryl-tRNA(Ser) + 9 L-Threonyl-tRNA(Thr) + 2 L-Tryptophanyl-tRNA(Trp) + 15 L-Valyl-tRNA(Val) + 10 L-Aspartyl-tRNA(Asp) + 10 L-Glutamyl-tRNA(Glu) → 654 H+ + 654 Phosphate + 327 ADP + 327 GDP + 5 tRNA(Tyr) + 11 tRNA(Ala) + 3 tRNA(Arg) + 8 tRNA(Asn) + 3 tRNA(Cys) + 12 tRNA(Gln) + 8 tRNA(Gly) + 2 tRNA(His) + 13 tRNA(Ile) + 20 tRNA(Leu) + 8 tRNA(Lys) + 3 tRNA(Met) + 10 tRNA(Phe) + 4 tRNA(Pro) + 7 tRNA(Ser) + 9 tRNA(Thr) + 2 tRNA(Trp) + 15 tRNA(Val) + 10 tRNA(Asp) + 10 tRNA (Glu) + PAS_chr3_0122_peptide  (cytoplasm)

17163. r_PAS_chr3_0143_peptide_translation
   822 H2O + 411 ATP + 411 GTP + 5 L-Tyrosyl-tRNA(Tyr) + 12 L-Alanyl-tRNA(Ala) + 11 L-Arginyl-tRNA(Arg) + 12 L-Asparaginyl-tRNA(Asn) + 4 L-Cysteinyl-tRNA(Cys) + 12 L-Glutaminyl-tRNA(Gln) + 15 Glycyl-tRNA(Gly) + 2 L-Histidyl-tRNA(His) + 11 L-Isoleucyl-tRNA(Ile) + 17 L-Leucyl-tRNA(Leu) + 13 L-Lysine-tRNA (Lys) + 5 L-Methionyl-tRNA (Met) + 10 L-Phenylalanyl-tRNA(Phe) + 3 L-Prolyl-tRNA(Pro) + 17 L-Seryl-tRNA(Ser) + 14 L-Threonyl-tRNA(Thr) + 2 L-Tryptophanyl-tRNA(Trp) + 13 L-Valyl-tRNA(Val) + 14 L-Aspartyl-tRNA(Asp) + 13 L-Glutamyl-tRNA(Glu) → 822 H+ + 822 Phosphate + 411 ADP + 411 GDP + 5 tRNA(Tyr) + 12 tRNA(Ala) + 11 tRNA(Arg) + 12 tRNA(Asn) + 4 tRNA(Cys) + 12 tRNA(Gln) + 15 tRNA(Gly) + 2 tRNA(His) + 11 tRNA(Ile) + 17 tRNA(Leu) + 13 tRNA(Lys) + 5 tRNA(Met) + 10 tRNA(Phe) + 3 tRNA(Pro) + 17 tRNA(Ser) + 14 tRNA(Thr) + 2 tRNA(Trp) + 13 tRNA(Val) + 14 tRNA(Asp) + 13 tRNA (Glu) + PAS_chr3_0143_peptide  (cytoplasm)

17164. r_PAS_chr3_0197_peptide_translation
   1258 H2O + 629 ATP + 629 GTP + 6 L-Tyrosyl-tRNA(Tyr) + 22 L-Alanyl-tRNA(Ala) + 12 L-Arginyl-tRNA(Arg) + 18 L-Asparaginyl-tRNA(Asn) + 12 L-Glutaminyl-tRNA(Gln) + 24 Glycyl-tRNA(Gly) + 3 L-Histidyl-tRNA(His) + 18 L-Isoleucyl-tRNA(Ile) + 41 L-Leucyl-tRNA(Leu) + 21 L-Lysine-tRNA (Lys) + 6 L-Methionyl-tRNA (Met) + 20 L-Phenylalanyl-tRNA(Phe) + 13 L-Prolyl-tRNA(Pro) + 27 L-Seryl-tRNA(Ser) + 19 L-Threonyl-tRNA(Thr) + 14 L-Valyl-tRNA(Val) + 15 L-Aspartyl-tRNA(Asp) + 23 L-Glutamyl-tRNA(Glu) → 1258 H+ + 1258 Phosphate + 629 ADP + 629 GDP + 6 tRNA(Tyr) + 22 tRNA(Ala) + 12 tRNA(Arg) + 18 tRNA(Asn) + 12 tRNA(Gln) + 24 tRNA(Gly) + 3 tRNA(His) + 18 tRNA(Ile) + 41 tRNA(Leu) + 21 tRNA(Lys) + 6 tRNA(Met) + 20 tRNA(Phe) + 13 tRNA(Pro) + 27 tRNA(Ser) + 19 tRNA(Thr) + 14 tRNA(Val) + 15 tRNA(Asp) + 23 tRNA (Glu) + PAS_chr3_0197_peptide  (cytoplasm)

17165. r_PAS_chr3_0280_peptide_translation
   1342 H2O + 671 ATP + 671 GTP + 18 L-Tyrosyl-tRNA(Tyr) + 18 L-Alanyl-tRNA(Ala) + 12 L-Arginyl-tRNA(Arg) + 27 L-Asparaginyl-tRNA(Asn) + L-Cysteinyl-tRNA(Cys) + 14 L-Glutaminyl-tRNA(Gln) + 16 Glycyl-tRNA(Gly) + 6 L-Histidyl-tRNA(His) + 25 L-Isoleucyl-tRNA(Ile) + 44 L-Leucyl-tRNA(Leu) + 23 L-Lysine-tRNA (Lys) + 4 L-Methionyl-tRNA (Met) + 14 L-Phenylalanyl-tRNA(Phe) + 8 L-Prolyl-tRNA(Pro) + 31 L-Seryl-tRNA(Ser) + 16 L-Threonyl-tRNA(Thr) + 13 L-Valyl-tRNA(Val) + 25 L-Aspartyl-tRNA(Asp) + 20 L-Glutamyl-tRNA(Glu) → 1342 H+ + 1342 Phosphate + 671 ADP + 671 GDP + 18 tRNA(Tyr) + 18 tRNA(Ala) + 12 tRNA(Arg) + 27 tRNA(Asn) + tRNA(Cys) + 14 tRNA(Gln) + 16 tRNA(Gly) + 6 tRNA(His) + 25 tRNA(Ile) + 44 tRNA(Leu) + 23 tRNA(Lys) + 4 tRNA(Met) + 14 tRNA(Phe) + 8 tRNA(Pro) + 31 tRNA(Ser) + 16 tRNA(Thr) + 13 tRNA(Val) + 25 tRNA(Asp) + 20 tRNA (Glu) + PAS_chr3_0280_peptide  (cytoplasm)

17166. r_PAS_chr3_0338_peptide_translation
   826 H2O + 413 ATP + 413 GTP + 8 L-Tyrosyl-tRNA(Tyr) + 12 L-Alanyl-tRNA(Ala) + 6 L-Arginyl-tRNA(Arg) + 15 L-Asparaginyl-tRNA(Asn) + 6 L-Cysteinyl-tRNA(Cys) + 13 L-Glutaminyl-tRNA(Gln) + 7 Glycyl-tRNA(Gly) + 5 L-Histidyl-tRNA(His) + 12 L-Isoleucyl-tRNA(Ile) + 22 L-Leucyl-tRNA(Leu) + 12 L-Lysine-tRNA (Lys) + 4 L-Methionyl-tRNA (Met) + 10 L-Phenylalanyl-tRNA(Phe) + 14 L-Prolyl-tRNA(Pro) + 14 L-Seryl-tRNA(Ser) + 12 L-Threonyl-tRNA(Thr) + 2 L-Tryptophanyl-tRNA(Trp) + 7 L-Valyl-tRNA(Val) + 10 L-Aspartyl-tRNA(Asp) + 15 L-Glutamyl-tRNA(Glu) → 826 H+ + 826 Phosphate + 413 ADP + 413 GDP + 8 tRNA(Tyr) + 12 tRNA(Ala) + 6 tRNA(Arg) + 15 tRNA(Asn) + 6 tRNA(Cys) + 13 tRNA(Gln) + 7 tRNA(Gly) + 5 tRNA(His) + 12 tRNA(Ile) + 22 tRNA(Leu) + 12 tRNA(Lys) + 4 tRNA(Met) + 10 tRNA(Phe) + 14 tRNA(Pro) + 14 tRNA(Ser) + 12 tRNA(Thr) + 2 tRNA(Trp) + 7 tRNA(Val) + 10 tRNA(Asp) + 15 tRNA (Glu) + PAS_chr3_0338_peptide  (cytoplasm)

17167. r_PAS_chr3_0343_peptide_translation
   1478 H2O + 739 ATP + 739 GTP + 18 L-Tyrosyl-tRNA(Tyr) + 10 L-Alanyl-tRNA(Ala) + 14 L-Arginyl-tRNA(Arg) + 31 L-Asparaginyl-tRNA(Asn) + 4 L-Cysteinyl-tRNA(Cys) + 17 L-Glutaminyl-tRNA(Gln) + 12 Glycyl-tRNA(Gly) + 6 L-Histidyl-tRNA(His) + 37 L-Isoleucyl-tRNA(Ile) + 42 L-Leucyl-tRNA(Leu) + 22 L-Lysine-tRNA (Lys) + 5 L-Methionyl-tRNA (Met) + 20 L-Phenylalanyl-tRNA(Phe) + 18 L-Prolyl-tRNA(Pro) + 24 L-Seryl-tRNA(Ser) + 23 L-Threonyl-tRNA(Thr) + 2 L-Tryptophanyl-tRNA(Trp) + 20 L-Valyl-tRNA(Val) + 24 L-Aspartyl-tRNA(Asp) + 20 L-Glutamyl-tRNA(Glu) → 1478 H+ + 1478 Phosphate + 739 ADP + 739 GDP + 18 tRNA(Tyr) + 10 tRNA(Ala) + 14 tRNA(Arg) + 31 tRNA(Asn) + 4 tRNA(Cys) + 17 tRNA(Gln) + 12 tRNA(Gly) + 6 tRNA(His) + 37 tRNA(Ile) + 42 tRNA(Leu) + 22 tRNA(Lys) + 5 tRNA(Met) + 20 tRNA(Phe) + 18 tRNA(Pro) + 24 tRNA(Ser) + 23 tRNA(Thr) + 2 tRNA(Trp) + 20 tRNA(Val) + 24 tRNA(Asp) + 20 tRNA (Glu) + PAS_chr3_0343_peptide  (cytoplasm)

17168. r_PAS_chr3_0370_peptide_translation
   2642 H2O + 1321 ATP + 1321 GTP + 31 L-Tyrosyl-tRNA(Tyr) + 31 L-Alanyl-tRNA(Ala) + 29 L-Arginyl-tRNA(Arg) + 34 L-Asparaginyl-tRNA(Asn) + 6 L-Cysteinyl-tRNA(Cys) + 32 L-Glutaminyl-tRNA(Gln) + 33 Glycyl-tRNA(Gly) + 17 L-Histidyl-tRNA(His) + 45 L-Isoleucyl-tRNA(Ile) + 72 L-Leucyl-tRNA(Leu) + 45 L-Lysine-tRNA (Lys) + 9 L-Methionyl-tRNA (Met) + 44 L-Phenylalanyl-tRNA(Phe) + 39 L-Prolyl-tRNA(Pro) + 50 L-Seryl-tRNA(Ser) + 25 L-Threonyl-tRNA(Thr) + 6 L-Tryptophanyl-tRNA(Trp) + 30 L-Valyl-tRNA(Val) + 42 L-Aspartyl-tRNA(Asp) + 40 L-Glutamyl-tRNA(Glu) → 2642 H+ + 2642 Phosphate + 1321 ADP + 1321 GDP + 31 tRNA(Tyr) + 31 tRNA(Ala) + 29 tRNA(Arg) + 34 tRNA(Asn) + 6 tRNA(Cys) + 32 tRNA(Gln) + 33 tRNA(Gly) + 17 tRNA(His) + 45 tRNA(Ile) + 72 tRNA(Leu) + 45 tRNA(Lys) + 9 tRNA(Met) + 44 tRNA(Phe) + 39 tRNA(Pro) + 50 tRNA(Ser) + 25 tRNA(Thr) + 6 tRNA(Trp) + 30 tRNA(Val) + 42 tRNA(Asp) + 40 tRNA (Glu) + PAS_chr3_0370_peptide  (cytoplasm)

17169. r_PAS_chr3_0475_peptide_translation
   1974 H2O + 987 ATP + 987 GTP + 18 L-Tyrosyl-tRNA(Tyr) + 11 L-Alanyl-tRNA(Ala) + 19 L-Arginyl-tRNA(Arg) + 29 L-Asparaginyl-tRNA(Asn) + L-Cysteinyl-tRNA(Cys) + 16 L-Glutaminyl-tRNA(Gln) + 15 Glycyl-tRNA(Gly) + 8 L-Histidyl-tRNA(His) + 48 L-Isoleucyl-tRNA(Ile) + 67 L-Leucyl-tRNA(Leu) + 24 L-Lysine-tRNA (Lys) + 11 L-Methionyl-tRNA (Met) + 23 L-Phenylalanyl-tRNA(Phe) + 26 L-Prolyl-tRNA(Pro) + 46 L-Seryl-tRNA(Ser) + 24 L-Threonyl-tRNA(Thr) + 3 L-Tryptophanyl-tRNA(Trp) + 31 L-Valyl-tRNA(Val) + 32 L-Aspartyl-tRNA(Asp) + 41 L-Glutamyl-tRNA(Glu) → 1974 H+ + 1974 Phosphate + 987 ADP + 987 GDP + 18 tRNA(Tyr) + 11 tRNA(Ala) + 19 tRNA(Arg) + 29 tRNA(Asn) + tRNA(Cys) + 16 tRNA(Gln) + 15 tRNA(Gly) + 8 tRNA(His) + 48 tRNA(Ile) + 67 tRNA(Leu) + 24 tRNA(Lys) + 11 tRNA(Met) + 23 tRNA(Phe) + 26 tRNA(Pro) + 46 tRNA(Ser) + 24 tRNA(Thr) + 3 tRNA(Trp) + 31 tRNA(Val) + 32 tRNA(Asp) + 41 tRNA (Glu) + PAS_chr3_0475_peptide  (cytoplasm)

17170. r_PAS_chr3_0483_peptide_translation
   1882 H2O + 941 ATP + 941 GTP + 31 L-Tyrosyl-tRNA(Tyr) + 15 L-Alanyl-tRNA(Ala) + 21 L-Arginyl-tRNA(Arg) + 31 L-Asparaginyl-tRNA(Asn) + 4 L-Cysteinyl-tRNA(Cys) + 20 L-Glutaminyl-tRNA(Gln) + 33 Glycyl-tRNA(Gly) + 14 L-Histidyl-tRNA(His) + 30 L-Isoleucyl-tRNA(Ile) + 43 L-Leucyl-tRNA(Leu) + 21 L-Lysine-tRNA (Lys) + 12 L-Methionyl-tRNA (Met) + 25 L-Phenylalanyl-tRNA(Phe) + 18 L-Prolyl-tRNA(Pro) + 26 L-Seryl-tRNA(Ser) + 28 L-Threonyl-tRNA(Thr) + 15 L-Tryptophanyl-tRNA(Trp) + 23 L-Valyl-tRNA(Val) + 32 L-Aspartyl-tRNA(Asp) + 28 L-Glutamyl-tRNA(Glu) → 1882 H+ + 1882 Phosphate + 941 ADP + 941 GDP + 31 tRNA(Tyr) + 15 tRNA(Ala) + 21 tRNA(Arg) + 31 tRNA(Asn) + 4 tRNA(Cys) + 20 tRNA(Gln) + 33 tRNA(Gly) + 14 tRNA(His) + 30 tRNA(Ile) + 43 tRNA(Leu) + 21 tRNA(Lys) + 12 tRNA(Met) + 25 tRNA(Phe) + 18 tRNA(Pro) + 26 tRNA(Ser) + 28 tRNA(Thr) + 15 tRNA(Trp) + 23 tRNA(Val) + 32 tRNA(Asp) + 28 tRNA (Glu) + PAS_chr3_0483_peptide  (cytoplasm)

17171. r_PAS_chr3_0509_peptide_translation
   610 H2O + 305 ATP + 305 GTP + 5 L-Alanyl-tRNA(Ala) + 3 L-Arginyl-tRNA(Arg) + 11 L-Asparaginyl-tRNA(Asn) + 6 L-Glutaminyl-tRNA(Gln) + 11 Glycyl-tRNA(Gly) + 4 L-Histidyl-tRNA(His) + 10 L-Isoleucyl-tRNA(Ile) + 9 L-Leucyl-tRNA(Leu) + 22 L-Lysine-tRNA (Lys) + 3 L-Methionyl-tRNA (Met) + 10 L-Phenylalanyl-tRNA(Phe) + 9 L-Prolyl-tRNA(Pro) + 14 L-Seryl-tRNA(Ser) + 13 L-Threonyl-tRNA(Thr) + 9 L-Valyl-tRNA(Val) + 7 L-Aspartyl-tRNA(Asp) + 6 L-Glutamyl-tRNA(Glu) → 610 H+ + 610 Phosphate + 305 ADP + 305 GDP + 5 tRNA(Ala) + 3 tRNA(Arg) + 11 tRNA(Asn) + 6 tRNA(Gln) + 11 tRNA(Gly) + 4 tRNA(His) + 10 tRNA(Ile) + 9 tRNA(Leu) + 22 tRNA(Lys) + 3 tRNA(Met) + 10 tRNA(Phe) + 9 tRNA(Pro) + 14 tRNA(Ser) + 13 tRNA(Thr) + 9 tRNA(Val) + 7 tRNA(Asp) + 6 tRNA (Glu) + PAS_chr3_0509_peptide  (cytoplasm)

17172. r_PAS_chr3_0515_peptide_translation
   1854 H2O + 927 ATP + 927 GTP + 21 L-Tyrosyl-tRNA(Tyr) + 30 L-Alanyl-tRNA(Ala) + 26 L-Arginyl-tRNA(Arg) + 21 L-Asparaginyl-tRNA(Asn) + 17 L-Glutaminyl-tRNA(Gln) + 26 Glycyl-tRNA(Gly) + 18 L-Histidyl-tRNA(His) + 18 L-Isoleucyl-tRNA(Ile) + 36 L-Leucyl-tRNA(Leu) + 28 L-Lysine-tRNA (Lys) + 18 L-Methionyl-tRNA (Met) + 23 L-Phenylalanyl-tRNA(Phe) + 25 L-Prolyl-tRNA(Pro) + 27 L-Seryl-tRNA(Ser) + 15 L-Threonyl-tRNA(Thr) + 13 L-Tryptophanyl-tRNA(Trp) + 33 L-Valyl-tRNA(Val) + 38 L-Aspartyl-tRNA(Asp) + 30 L-Glutamyl-tRNA(Glu) → 1854 H+ + 1854 Phosphate + 927 ADP + 927 GDP + 21 tRNA(Tyr) + 30 tRNA(Ala) + 26 tRNA(Arg) + 21 tRNA(Asn) + 17 tRNA(Gln) + 26 tRNA(Gly) + 18 tRNA(His) + 18 tRNA(Ile) + 36 tRNA(Leu) + 28 tRNA(Lys) + 18 tRNA(Met) + 23 tRNA(Phe) + 25 tRNA(Pro) + 27 tRNA(Ser) + 15 tRNA(Thr) + 13 tRNA(Trp) + 33 tRNA(Val) + 38 tRNA(Asp) + 30 tRNA (Glu) + PAS_chr3_0515_peptide  (cytoplasm)

17173. r_PAS_chr3_0534_peptide_translation
   1086 H2O + 543 ATP + 543 GTP + 9 L-Tyrosyl-tRNA(Tyr) + 13 L-Alanyl-tRNA(Ala) + 16 L-Arginyl-tRNA(Arg) + 7 L-Asparaginyl-tRNA(Asn) + 4 L-Cysteinyl-tRNA(Cys) + 20 L-Glutaminyl-tRNA(Gln) + 13 Glycyl-tRNA(Gly) + 4 L-Histidyl-tRNA(His) + 17 L-Isoleucyl-tRNA(Ile) + 21 L-Leucyl-tRNA(Leu) + 23 L-Lysine-tRNA (Lys) + 8 L-Methionyl-tRNA (Met) + 7 L-Phenylalanyl-tRNA(Phe) + 29 L-Prolyl-tRNA(Pro) + 10 L-Seryl-tRNA(Ser) + 11 L-Threonyl-tRNA(Thr) + 17 L-Valyl-tRNA(Val) + 14 L-Aspartyl-tRNA(Asp) + 28 L-Glutamyl-tRNA(Glu) → 1086 H+ + 1086 Phosphate + 543 ADP + 543 GDP + 9 tRNA(Tyr) + 13 tRNA(Ala) + 16 tRNA(Arg) + 7 tRNA(Asn) + 4 tRNA(Cys) + 20 tRNA(Gln) + 13 tRNA(Gly) + 4 tRNA(His) + 17 tRNA(Ile) + 21 tRNA(Leu) + 23 tRNA(Lys) + 8 tRNA(Met) + 7 tRNA(Phe) + 29 tRNA(Pro) + 10 tRNA(Ser) + 11 tRNA(Thr) + 17 tRNA(Val) + 14 tRNA(Asp) + 28 tRNA (Glu) + PAS_chr3_0534_peptide  (cytoplasm)

17174. r_PAS_chr3_0538_peptide_translation
   4450 H2O + 2225 ATP + 2225 GTP + 37 L-Tyrosyl-tRNA(Tyr) + 69 L-Alanyl-tRNA(Ala) + 56 L-Arginyl-tRNA(Arg) + 50 L-Asparaginyl-tRNA(Asn) + 21 L-Cysteinyl-tRNA(Cys) + 36 L-Glutaminyl-tRNA(Gln) + 47 Glycyl-tRNA(Gly) + 27 L-Histidyl-tRNA(His) + 93 L-Isoleucyl-tRNA(Ile) + 144 L-Leucyl-tRNA(Leu) + 38 L-Lysine-tRNA (Lys) + 18 L-Methionyl-tRNA (Met) + 77 L-Phenylalanyl-tRNA(Phe) + 70 L-Prolyl-tRNA(Pro) + 70 L-Seryl-tRNA(Ser) + 56 L-Threonyl-tRNA(Thr) + 11 L-Tryptophanyl-tRNA(Trp) + 73 L-Valyl-tRNA(Val) + 53 L-Aspartyl-tRNA(Asp) + 66 L-Glutamyl-tRNA(Glu) → 4450 H+ + 4450 Phosphate + 2225 ADP + 2225 GDP + 37 tRNA(Tyr) + 69 tRNA(Ala) + 56 tRNA(Arg) + 50 tRNA(Asn) + 21 tRNA(Cys) + 36 tRNA(Gln) + 47 tRNA(Gly) + 27 tRNA(His) + 93 tRNA(Ile) + 144 tRNA(Leu) + 38 tRNA(Lys) + 18 tRNA(Met) + 77 tRNA(Phe) + 70 tRNA(Pro) + 70 tRNA(Ser) + 56 tRNA(Thr) + 11 tRNA(Trp) + 73 tRNA(Val) + 53 tRNA(Asp) + 66 tRNA (Glu) + PAS_chr3_0538_peptide  (cytoplasm)

17175. r_PAS_chr3_0614_peptide_translation
   3846 H2O + 1923 ATP + 1923 GTP + 41 L-Tyrosyl-tRNA(Tyr) + 71 L-Alanyl-tRNA(Ala) + 46 L-Arginyl-tRNA(Arg) + 60 L-Asparaginyl-tRNA(Asn) + 11 L-Cysteinyl-tRNA(Cys) + 60 L-Glutaminyl-tRNA(Gln) + 65 Glycyl-tRNA(Gly) + 15 L-Histidyl-tRNA(His) + 50 L-Isoleucyl-tRNA(Ile) + 104 L-Leucyl-tRNA(Leu) + 34 L-Lysine-tRNA (Lys) + 14 L-Methionyl-tRNA (Met) + 38 L-Phenylalanyl-tRNA(Phe) + 73 L-Prolyl-tRNA(Pro) + 70 L-Seryl-tRNA(Ser) + 45 L-Threonyl-tRNA(Thr) + 3 L-Tryptophanyl-tRNA(Trp) + 59 L-Valyl-tRNA(Val) + 49 L-Aspartyl-tRNA(Asp) + 53 L-Glutamyl-tRNA(Glu) → 3846 H+ + 3846 Phosphate + 1923 ADP + 1923 GDP + 41 tRNA(Tyr) + 71 tRNA(Ala) + 46 tRNA(Arg) + 60 tRNA(Asn) + 11 tRNA(Cys) + 60 tRNA(Gln) + 65 tRNA(Gly) + 15 tRNA(His) + 50 tRNA(Ile) + 104 tRNA(Leu) + 34 tRNA(Lys) + 14 tRNA(Met) + 38 tRNA(Phe) + 73 tRNA(Pro) + 70 tRNA(Ser) + 45 tRNA(Thr) + 3 tRNA(Trp) + 59 tRNA(Val) + 49 tRNA(Asp) + 53 tRNA (Glu) + PAS_chr3_0614_peptide  (cytoplasm)

17176. r_PAS_chr3_0685_peptide_translation
   846 H2O + 423 ATP + 423 GTP + 10 L-Tyrosyl-tRNA(Tyr) + 12 L-Alanyl-tRNA(Ala) + 9 L-Arginyl-tRNA(Arg) + 13 L-Asparaginyl-tRNA(Asn) + 4 L-Cysteinyl-tRNA(Cys) + 16 L-Glutaminyl-tRNA(Gln) + 14 Glycyl-tRNA(Gly) + L-Histidyl-tRNA(His) + 11 L-Isoleucyl-tRNA(Ile) + 14 L-Leucyl-tRNA(Leu) + 13 L-Lysine-tRNA (Lys) + 5 L-Methionyl-tRNA (Met) + 18 L-Phenylalanyl-tRNA(Phe) + 4 L-Prolyl-tRNA(Pro) + 15 L-Seryl-tRNA(Ser) + 10 L-Threonyl-tRNA(Thr) + L-Tryptophanyl-tRNA(Trp) + 18 L-Valyl-tRNA(Val) + 12 L-Aspartyl-tRNA(Asp) + 11 L-Glutamyl-tRNA(Glu) → 846 H+ + 846 Phosphate + 423 ADP + 423 GDP + 10 tRNA(Tyr) + 12 tRNA(Ala) + 9 tRNA(Arg) + 13 tRNA(Asn) + 4 tRNA(Cys) + 16 tRNA(Gln) + 14 tRNA(Gly) + tRNA(His) + 11 tRNA(Ile) + 14 tRNA(Leu) + 13 tRNA(Lys) + 5 tRNA(Met) + 18 tRNA(Phe) + 4 tRNA(Pro) + 15 tRNA(Ser) + 10 tRNA(Thr) + tRNA(Trp) + 18 tRNA(Val) + 12 tRNA(Asp) + 11 tRNA (Glu) + PAS_chr3_0685_peptide  (cytoplasm)

17177. r_PAS_chr3_0690_peptide_translation
   1178 H2O + 589 ATP + 589 GTP + 14 L-Tyrosyl-tRNA(Tyr) + 17 L-Alanyl-tRNA(Ala) + 10 L-Arginyl-tRNA(Arg) + 10 L-Asparaginyl-tRNA(Asn) + L-Cysteinyl-tRNA(Cys) + 23 L-Glutaminyl-tRNA(Gln) + 15 Glycyl-tRNA(Gly) + 10 L-Histidyl-tRNA(His) + 20 L-Isoleucyl-tRNA(Ile) + 41 L-Leucyl-tRNA(Leu) + 10 L-Lysine-tRNA (Lys) + 2 L-Methionyl-tRNA (Met) + 11 L-Phenylalanyl-tRNA(Phe) + 5 L-Prolyl-tRNA(Pro) + 31 L-Seryl-tRNA(Ser) + 9 L-Threonyl-tRNA(Thr) + 2 L-Tryptophanyl-tRNA(Trp) + 20 L-Valyl-tRNA(Val) + 14 L-Aspartyl-tRNA(Asp) + 29 L-Glutamyl-tRNA(Glu) → 1178 H+ + 1178 Phosphate + 589 ADP + 589 GDP + 14 tRNA(Tyr) + 17 tRNA(Ala) + 10 tRNA(Arg) + 10 tRNA(Asn) + tRNA(Cys) + 23 tRNA(Gln) + 15 tRNA(Gly) + 10 tRNA(His) + 20 tRNA(Ile) + 41 tRNA(Leu) + 10 tRNA(Lys) + 2 tRNA(Met) + 11 tRNA(Phe) + 5 tRNA(Pro) + 31 tRNA(Ser) + 9 tRNA(Thr) + 2 tRNA(Trp) + 20 tRNA(Val) + 14 tRNA(Asp) + 29 tRNA (Glu) + PAS_chr3_0690_peptide  (cytoplasm)

17178. r_PAS_chr3_0787_peptide_translation
   2322 H2O + 1161 ATP + 1161 GTP + 36 L-Tyrosyl-tRNA(Tyr) + 25 L-Alanyl-tRNA(Ala) + 34 L-Arginyl-tRNA(Arg) + 36 L-Asparaginyl-tRNA(Asn) + 8 L-Cysteinyl-tRNA(Cys) + 18 L-Glutaminyl-tRNA(Gln) + 35 Glycyl-tRNA(Gly) + 16 L-Histidyl-tRNA(His) + 37 L-Isoleucyl-tRNA(Ile) + 52 L-Leucyl-tRNA(Leu) + 34 L-Lysine-tRNA (Lys) + 11 L-Methionyl-tRNA (Met) + 38 L-Phenylalanyl-tRNA(Phe) + 31 L-Prolyl-tRNA(Pro) + 35 L-Seryl-tRNA(Ser) + 24 L-Threonyl-tRNA(Thr) + 9 L-Tryptophanyl-tRNA(Trp) + 28 L-Valyl-tRNA(Val) + 35 L-Aspartyl-tRNA(Asp) + 38 L-Glutamyl-tRNA(Glu) → 2322 H+ + 2322 Phosphate + 1161 ADP + 1161 GDP + 36 tRNA(Tyr) + 25 tRNA(Ala) + 34 tRNA(Arg) + 36 tRNA(Asn) + 8 tRNA(Cys) + 18 tRNA(Gln) + 35 tRNA(Gly) + 16 tRNA(His) + 37 tRNA(Ile) + 52 tRNA(Leu) + 34 tRNA(Lys) + 11 tRNA(Met) + 38 tRNA(Phe) + 31 tRNA(Pro) + 35 tRNA(Ser) + 24 tRNA(Thr) + 9 tRNA(Trp) + 28 tRNA(Val) + 35 tRNA(Asp) + 38 tRNA (Glu) + PAS_chr3_0787_peptide  (cytoplasm)

17179. r_PAS_chr3_0856_peptide_translation
   4122 H2O + 2061 ATP + 2061 GTP + 31 L-Tyrosyl-tRNA(Tyr) + 67 L-Alanyl-tRNA(Ala) + 28 L-Arginyl-tRNA(Arg) + 55 L-Asparaginyl-tRNA(Asn) + 9 L-Cysteinyl-tRNA(Cys) + 49 L-Glutaminyl-tRNA(Gln) + 63 Glycyl-tRNA(Gly) + 19 L-Histidyl-tRNA(His) + 64 L-Isoleucyl-tRNA(Ile) + 106 L-Leucyl-tRNA(Leu) + 81 L-Lysine-tRNA (Lys) + 11 L-Methionyl-tRNA (Met) + 56 L-Phenylalanyl-tRNA(Phe) + 53 L-Prolyl-tRNA(Pro) + 71 L-Seryl-tRNA(Ser) + 49 L-Threonyl-tRNA(Thr) + 8 L-Tryptophanyl-tRNA(Trp) + 58 L-Valyl-tRNA(Val) + 76 L-Aspartyl-tRNA(Asp) + 76 L-Glutamyl-tRNA(Glu) → 4122 H+ + 4122 Phosphate + 2061 ADP + 2061 GDP + 31 tRNA(Tyr) + 67 tRNA(Ala) + 28 tRNA(Arg) + 55 tRNA(Asn) + 9 tRNA(Cys) + 49 tRNA(Gln) + 63 tRNA(Gly) + 19 tRNA(His) + 64 tRNA(Ile) + 106 tRNA(Leu) + 81 tRNA(Lys) + 11 tRNA(Met) + 56 tRNA(Phe) + 53 tRNA(Pro) + 71 tRNA(Ser) + 49 tRNA(Thr) + 8 tRNA(Trp) + 58 tRNA(Val) + 76 tRNA(Asp) + 76 tRNA (Glu) + PAS_chr3_0856_peptide  (cytoplasm)

17180. r_PAS_chr3_0924_peptide_translation
   674 H2O + 337 ATP + 337 GTP + 6 L-Tyrosyl-tRNA(Tyr) + 9 L-Alanyl-tRNA(Ala) + 9 L-Arginyl-tRNA(Arg) + 6 L-Asparaginyl-tRNA(Asn) + 3 L-Cysteinyl-tRNA(Cys) + 6 L-Glutaminyl-tRNA(Gln) + 8 Glycyl-tRNA(Gly) + 2 L-Histidyl-tRNA(His) + 10 L-Isoleucyl-tRNA(Ile) + 17 L-Leucyl-tRNA(Leu) + 10 L-Lysine-tRNA (Lys) + 4 L-Methionyl-tRNA (Met) + 6 L-Phenylalanyl-tRNA(Phe) + 20 L-Prolyl-tRNA(Pro) + 11 L-Seryl-tRNA(Ser) + 4 L-Threonyl-tRNA(Thr) + 3 L-Tryptophanyl-tRNA(Trp) + 9 L-Valyl-tRNA(Val) + 12 L-Aspartyl-tRNA(Asp) + 13 L-Glutamyl-tRNA(Glu) → 674 H+ + 674 Phosphate + 337 ADP + 337 GDP + 6 tRNA(Tyr) + 9 tRNA(Ala) + 9 tRNA(Arg) + 6 tRNA(Asn) + 3 tRNA(Cys) + 6 tRNA(Gln) + 8 tRNA(Gly) + 2 tRNA(His) + 10 tRNA(Ile) + 17 tRNA(Leu) + 10 tRNA(Lys) + 4 tRNA(Met) + 6 tRNA(Phe) + 20 tRNA(Pro) + 11 tRNA(Ser) + 4 tRNA(Thr) + 3 tRNA(Trp) + 9 tRNA(Val) + 12 tRNA(Asp) + 13 tRNA (Glu) + PAS_chr3_0924_peptide  (cytoplasm)

17181. r_PAS_chr3_0990_peptide_translation
   2646 H2O + 1323 ATP + 1323 GTP + 10 L-Tyrosyl-tRNA(Tyr) + 28 L-Alanyl-tRNA(Ala) + 29 L-Arginyl-tRNA(Arg) + 46 L-Asparaginyl-tRNA(Asn) + L-Cysteinyl-tRNA(Cys) + 28 L-Glutaminyl-tRNA(Gln) + 20 Glycyl-tRNA(Gly) + 10 L-Histidyl-tRNA(His) + 44 L-Isoleucyl-tRNA(Ile) + 56 L-Leucyl-tRNA(Leu) + 54 L-Lysine-tRNA (Lys) + 12 L-Methionyl-tRNA (Met) + 26 L-Phenylalanyl-tRNA(Phe) + 27 L-Prolyl-tRNA(Pro) + 64 L-Seryl-tRNA(Ser) + 39 L-Threonyl-tRNA(Thr) + 4 L-Tryptophanyl-tRNA(Trp) + 44 L-Valyl-tRNA(Val) + 51 L-Aspartyl-tRNA(Asp) + 68 L-Glutamyl-tRNA(Glu) → 2646 H+ + 2646 Phosphate + 1323 ADP + 1323 GDP + 10 tRNA(Tyr) + 28 tRNA(Ala) + 29 tRNA(Arg) + 46 tRNA(Asn) + tRNA(Cys) + 28 tRNA(Gln) + 20 tRNA(Gly) + 10 tRNA(His) + 44 tRNA(Ile) + 56 tRNA(Leu) + 54 tRNA(Lys) + 12 tRNA(Met) + 26 tRNA(Phe) + 27 tRNA(Pro) + 64 tRNA(Ser) + 39 tRNA(Thr) + 4 tRNA(Trp) + 44 tRNA(Val) + 51 tRNA(Asp) + 68 tRNA (Glu) + PAS_chr3_0990_peptide  (cytoplasm)

17182. r_PAS_chr3_1014_peptide_translation
   1138 H2O + 569 ATP + 569 GTP + 7 L-Tyrosyl-tRNA(Tyr) + 19 L-Alanyl-tRNA(Ala) + 10 L-Arginyl-tRNA(Arg) + 10 L-Asparaginyl-tRNA(Asn) + 2 L-Cysteinyl-tRNA(Cys) + 11 L-Glutaminyl-tRNA(Gln) + 19 Glycyl-tRNA(Gly) + L-Histidyl-tRNA(His) + 20 L-Isoleucyl-tRNA(Ile) + 30 L-Leucyl-tRNA(Leu) + 30 L-Lysine-tRNA (Lys) + 4 L-Methionyl-tRNA (Met) + 19 L-Phenylalanyl-tRNA(Phe) + 15 L-Prolyl-tRNA(Pro) + 23 L-Seryl-tRNA(Ser) + 16 L-Threonyl-tRNA(Thr) + 4 L-Tryptophanyl-tRNA(Trp) + 21 L-Valyl-tRNA(Val) + 9 L-Aspartyl-tRNA(Asp) + 14 L-Glutamyl-tRNA(Glu) → 1138 H+ + 1138 Phosphate + 569 ADP + 569 GDP + 7 tRNA(Tyr) + 19 tRNA(Ala) + 10 tRNA(Arg) + 10 tRNA(Asn) + 2 tRNA(Cys) + 11 tRNA(Gln) + 19 tRNA(Gly) + tRNA(His) + 20 tRNA(Ile) + 30 tRNA(Leu) + 30 tRNA(Lys) + 4 tRNA(Met) + 19 tRNA(Phe) + 15 tRNA(Pro) + 23 tRNA(Ser) + 16 tRNA(Thr) + 4 tRNA(Trp) + 21 tRNA(Val) + 9 tRNA(Asp) + 14 tRNA (Glu) + PAS_chr3_1014_peptide  (cytoplasm)

17183. r_PAS_chr3_1018_peptide_translation
   2726 H2O + 1363 ATP + 1363 GTP + 48 L-Tyrosyl-tRNA(Tyr) + 65 L-Alanyl-tRNA(Ala) + 26 L-Arginyl-tRNA(Arg) + 39 L-Asparaginyl-tRNA(Asn) + 9 L-Cysteinyl-tRNA(Cys) + 30 L-Glutaminyl-tRNA(Gln) + 31 Glycyl-tRNA(Gly) + 16 L-Histidyl-tRNA(His) + 34 L-Isoleucyl-tRNA(Ile) + 90 L-Leucyl-tRNA(Leu) + 32 L-Lysine-tRNA (Lys) + 20 L-Methionyl-tRNA (Met) + 29 L-Phenylalanyl-tRNA(Phe) + 30 L-Prolyl-tRNA(Pro) + 44 L-Seryl-tRNA(Ser) + 33 L-Threonyl-tRNA(Thr) + 3 L-Tryptophanyl-tRNA(Trp) + 29 L-Valyl-tRNA(Val) + 37 L-Aspartyl-tRNA(Asp) + 36 L-Glutamyl-tRNA(Glu) → 2726 H+ + 2726 Phosphate + 1363 ADP + 1363 GDP + 48 tRNA(Tyr) + 65 tRNA(Ala) + 26 tRNA(Arg) + 39 tRNA(Asn) + 9 tRNA(Cys) + 30 tRNA(Gln) + 31 tRNA(Gly) + 16 tRNA(His) + 34 tRNA(Ile) + 90 tRNA(Leu) + 32 tRNA(Lys) + 20 tRNA(Met) + 29 tRNA(Phe) + 30 tRNA(Pro) + 44 tRNA(Ser) + 33 tRNA(Thr) + 3 tRNA(Trp) + 29 tRNA(Val) + 37 tRNA(Asp) + 36 tRNA (Glu) + PAS_chr3_1018_peptide  (cytoplasm)